One subsystem of Genome-scale model of Yarrowia lipolytica W29 (yhong075-sketch/iyali26_gem), a genome-scale metabolic model of Yarrowia lipolytica: 11 reactions and 20 genes.

1. alpha 1,2-mannosyltransferase, EC 2.4.1.132, 2.4.1.131, 2.4.1.257
   beta-D-mannosyldiacetylchitobiosyldiphosphodolichol + GDP-alpha-D-mannose -> alpha-D-mannosyl-beta-D-mannosyldiacetylchitobiosyldiphosphodolichol + GDP + H+_p+1  (Golgi apparatus)
   Genes: COBRAProtein159 [YALI1E37764g] or COBRAProtein157 [YALI1D11015g] or COBRAProtein155 [YALI1A06229g] or YALI1_B02637g [YALI1B02637g] or YALI1_E02413g [YALI1E02413g] or YALI1_F33246g [YALI1F33246g]

2. beta-1,4 mannosyltransferase, EC 2.4.1.142
   GDP-alpha-D-mannose + N,N'-diacetylchitobiosyldiphosphodolichol -> GDP + beta-D-mannosyldiacetylchitobiosyldiphosphodolichol  (cytoplasm)
   Genes: COBRAProtein209 [YALI1E40471g]

3. dolichol kinase, EC 2.7.1.108
   CTP + dolichol -> H+_p+1 + CDP + dolichyl phosphate  (cytoplasm)
   Genes: YALI1_E22718g [YALI1E22718g]

4. dolichyl-phosphate D-mannosyltransferase, EC 2.4.1.83, 2.4.1.-, 2.4.1.32
   GDP-alpha-D-mannose [cytoplasm] + dolichyl phosphate [cytoplasm] -> GDP [cytoplasm] + dolichyl D-mannosyl phosphate [endoplasmic reticulum]
   Genes: YALI1_D08050g [YALI1D08050g] and YALI1_B07538g [YALI1B07538g] and COBRAProtein288 [YALI1A19526g]

5. dolichyl-phosphate-mannose--protein mannosyltransferase, EC 2.4.1.109
   dolichyl D-mannosyl phosphate -> H+_p+1 + dolichyl phosphate + mannan  (endoplasmic reticulum)
   Genes: YALI1_C32184g [YALI1C32184g] or COBRAProtein292 [YALI1E07121g] or YALI1_E18121g [YALI1E18121g] or YALI1_D13201g [YALI1D13201g]

6. GDPmannose:dolichyl-phosphate O-beta-D-mannosyltransferase, EC 2.4.1.83
   dolichyl phosphate + GDP-mannose -> dolichyl D-mannosyl phosphate + GDP  (endoplasmic reticulum)
   Genes: YALI1_D08050g [YALI1D08050g] and YALI1_B07538g [YALI1B07538g] and COBRAProtein288 [YALI1A19526g]

7. UDP-N-Acetyl-D-glucosamine:dolichyl-phosphate N-Acetyl-D-glucosamine phosphotransferase, EC 2.7.8.15
   dolichyl phosphate + UDP-N-acetyl-D-glucosamine <-> UMP + N-acetyl-D-glucosaminyldiphosphodolichol  (endoplasmic reticulum)
   Genes: YALI1_B21618g [YALI1B21618g]

8. UDP-N-Acetyl-D-glucosamine:N-acetyl-D-glucosaminyl diphosphodolichol N-acetyl-D-glucosaminyltransferase, EC 2.4.1.141
   UDP-N-acetyl-D-glucosamine + N-acetyl-D-glucosaminyldiphosphodolichol -> UDP + N,N-diacetylrhitobiosyldiphosphodolichol  (endoplasmic reticulum)
   Genes: COBRAProtein1015 [YALI1B15180g] or YALI1_E39395g [YALI1E39395g]

9. UDPglucose:dolichyl-phosphate beta-D-glucosyltransferase, EC 2.4.1.117
   dolichyl phosphate + UDP-glucose <-> UDP + Dolichyl beta-D-glucosyl phosphate  (endoplasmic reticulum)
   Genes: YALI1_D07696g [YALI1D07696g]

10. Dolichyl-diphosphate phosphohydrolase, EC 3.6.1.43
   H2O + Dolichyl diphosphate -> 3 H+_p+1 + phosphate + dolichyl phosphate  (cytoplasm)
   Genes: YALI1_D26639g [YALI1D26639g]

11. Dolichyl-diphosphate phosphohydrolase, EC 3.6.1.43
   H2O + Dolichyl diphosphate -> 3 H+_p+1 + dolichyl phosphate + phosphate  (endoplasmic reticulum)
   Genes: YALI1_D26639g [YALI1D26639g]

Genes: COBRAProtein159, COBRAProtein157, COBRAProtein155, YALI1_B02637g, YALI1_E02413g, YALI1_F33246g, COBRAProtein209, YALI1_E22718g, YALI1_D08050g, YALI1_B07538g, COBRAProtein288, YALI1_C32184g, COBRAProtein292, YALI1_E18121g, YALI1_D13201g, COBRAProtein1015, YALI1_E39395g, YALI1_B21618g, YALI1_D07696g, YALI1_D26639g

Subsystem: N-Glycan biosynthesis